1497953.0 (lanl/friendlyNets): ubiquinol-8 biosynthesis (eukaryotic)
Organism: Bacteroidales bacterium KA00251
3 reactions.
The model file names no subsystems; reactions are grouped by the subsystem or pathway that their identifiers have in BiGG, VMH, KEGG or MetaCyc, so a group may be only a fragment of its pathway.

1. RXN-9277 (rxn25474_c0), EC 1.14.13.-
   NADPH + O2 + H+ + 3-Octaprenyl-4-hydroxybenzoate => 3,4-dihydroxy-5-all-trans-octaprenylbenzoate + H2O + NADP  (cytosol)

2. 3-octaprenyl-4,5-dihydroxybenzoate methyltransferase (rxn22114_c0), EC 2.1.1.114
   S-Adenosyl-L-methionine + 3,4-dihydroxy-5-all-trans-octaprenylbenzoate => S-Adenosyl-homocysteine + H+ + 3-(3,7,11,15,19,23-octamethyltetracosa-2,6,10,14,18,22-hexaenyl) -4-hydroxy-5-methoxy-benzoic acid  (cytosol)

3. RXN-9283 (rxn25479_c0), EC 4.1.1.-
   3-(3,7,11,15,19,23-octamethyltetracosa-2,6,10,14,18,22-hexaenyl) -4-hydroxy-5-methoxy-benzoic acid + H+ => CO2 + 2-Octaprenyl-6-methoxyphenol  (cytosol)